One subsystem of Path2Models BMID000000141904, a genome-scale metabolic model of Ketogulonicigenium vulgare (strain Y25): 21 reactions and 32 genes.
The model assigns no subsystems; reactions are grouped by the KEGG pathway of their KEGG reaction, so a group may be only a fragment of its pathway. Arrows are two-way because the pipeline did not curate directions.

- 2-oxoglutarate + L-phenylalanine ⇌ keto-phenylpyruvate + L-glutamate in the intracellular. L-Phenylalanine:2-oxoglutarate aminotransferase (EC 2.6.1.1, 2.6.1.24, 2.6.1.42, 2.6.1.5, 2.6.1.57, 2.6.1.58, 2.6.1.60, 2.6.1.7, 2.6.1.9), encoded by EIO_0503 or EIO_0914 or EIO_2209 or EIO_1187 or EIO_1890 or MetaCyc_GHQW_1108_MONOMER or MetaCyc_GHQW_1187_MONOMER or MetaCyc_GHQW_1890_MONOMER or MetaCyc_GHQW_503_MONOMER or MetaCyc_GHQW_1794_MONOMER.
- CO(2) + (2-hydroxyphenyl)acetate ⇌ keto-phenylpyruvate + dioxygen in the intracellular. Phenylpyruvate:oxygen oxidoreductase (hydroxylating,decarboxylating) (EC 1.13.11.27), encoded by EIO_0026 or MetaCyc_GHQW_26_MONOMER.
- H2O + dioxygen + phenylethylamine ⇌ NH4(+) + hydrogen peroxide + phenylacetaldehyde in the intracellular. Phenethylamine:oxygen oxidoreductase (deaminating) (EC 1.4.3.21, 1.4.3.22, 1.4.3.4, 1.4.3.6), encoded by EIO_2949.
- H2O + D-phenylalanine zwitterion + an oxidized electron acceptor ⇌ NH4(+) + keto-phenylpyruvate + AH2 in the intracellular. D-phenylalanine:acceptor oxidoreductase (deaminating) (EC 1.4.99.1), encoded by EIO_0297 or EIO_0673 or EIO_1624 or EIO_3243.
- H2O + NAD(+) + L-phenylalanine ⇌ H(+) + NADH(2-) + NH4(+) + keto-phenylpyruvate in the intracellular. L-phenylalanine:NAD+ oxidoreductase (deaminating) (EC 1.4.1.20, 1.4.1.9), encoded by EIO_0503 or EIO_0914 or EIO_1187 or EIO_1890 or EIO_2209.
- H(+) + NADH(2-) + dioxygen + (2E)-3-phenylprop-2-enoate ⇌ (2E)-3-(cis-5,6-dihydroxycyclohexa-1,3-dien-1-yl)prop-2-enoate + NAD(+) in the intracellular. trans-cinnamate,NADH:oxygen oxidoreductase (2,3-hydroxylating) (EC 1.14.12.19), encoded by EIO_0493.
- H(+) + NADH(2-) + 3-phenylpropionate + dioxygen ⇌ 3-(cis-5,6-dihydroxycyclohexa-1,3-dienyl)propanoate + NAD(+) in the intracellular. 3-phenylpropanoate,NADH:oxygen oxidoreductase (2,3-hydroxylating) (EC 1.14.12.19), encoded by EIO_0493.
- H(+) + NADH(2-) + acetyl-CoA(4-) ⇌ CoA + acetaldehyde + NAD(+) in the intracellular. acetaldehyde:NAD+ oxidoreductase (CoA-acetylating) (EC 1.2.1.10), encoded by MetaCyc_GHQW_72_MONOMER or MetaCyc_GHQW_1917_MONOMER or MetaCyc_GHQW_1945_MONOMER or MetaCyc_GHQW_2321_MONOMER or MetaCyc_GHQW_2382_MONOMER.
- H(+) + NADH(2-) + 3-oxoadipyl-CoA(5-) ⇌ 3-hydroxyadipyl-CoA + NAD(+) in the intracellular. (S)-3-hydroxyacyl-CoA:NAD+ oxidoreductase (EC 1.1.1.157, 1.1.1.35), encoded by MetaCyc_GHQW_1812_MONOMER.
- H2O + 2,3-didehydroadipoyl-CoA ⇌ 3-hydroxyadipyl-CoA in the intracellular. (3S)-3-hydroxyacyl-CoA hydro-lyase (EC 4.2.1.17), no gene assigned.
- H(+) + NADH(2-) + phenylacetaldehyde ⇌ 2-phenylethanol + NAD(+) in the intracellular. Phenylethylalcohol:NAD+ oxidoreductase (EC 1.1.1.1, 1.1.1.90), encoded by MetaCyc_GHQW_283_MONOMER.
- H2O + dioxygen + L-phenylalanine ⇌ NH4(+) + keto-phenylpyruvate + hydrogen peroxide in the intracellular. L-Phenylalanine:oxygen oxidoreductase (deaminating) (EC 1.4.3.2), encoded by EIO_0503 or EIO_0914 or EIO_1187 or EIO_1890 or EIO_2209.
- 2-oxoglutarate + D-phenylalanine zwitterion ⇌ keto-phenylpyruvate + D-glutamate in the intracellular. D-Phenylalanine:2-oxoglutarate aminotransferase (EC 2.6.1.21), encoded by EIO_0362.
- pyruvate + L-phenylalanine ⇌ keto-phenylpyruvate + L-alanine zwitterion in the intracellular. L-phenylalanine:pyruvate aminotransferase (EC 2.6.1.58), encoded by EIO_0503 or EIO_0914 or EIO_1187 or EIO_1890 or EIO_2209.
- dioxygen + L-phenylalanine ⇌ CO(2) + 2-phenylacetamide in the intracellular. L-Phenylalanine:oxygen 2-oxidoreductase (decarboxylating) (EC 1.11.1.21, 1.11.1.7), encoded by EIO_2293.
- H2O + 2-(1,2-epoxy-1,2-dihydrophenyl)acetyl-CoA + NADP(+) ⇌ H(+) + dioxygen + phenylacetyl-CoA(4-) + NADPH in the intracellular. phenylacetyl-CoA:oxygen oxidoreductase (1,2-epoxidizing) (EC 1.14.13.149), no gene assigned.
- diphosphate(3-) + AMP + phenylacetyl-CoA(4-) ⇌ CoA + ATP + phenylacetate in the intracellular. Phenylacetate:CoA ligase (EC 6.2.1.-, 6.2.1.30), no gene assigned.
- benzoate + glycine ⇌ N-benzoylglycine + H2O in the intracellular. N-Benzoylglycine amidohydrolase (EC 3.5.1.32), encoded by EIO_1394 or EIO_1516 or EIO_1578 or EIO_1598 or EIO_3226.
- H2O + oxepin-CoA ⇌ 3-oxo-5,6-dehydrosuberyl-CoA semialdehyde in the intracellular. 2-oxepin-2(3H)-ylideneacetyl-CoA hydrolyase (EC 3.7.1.16), no gene assigned.
- H2O + 3-oxo-5,6-dehydrosuberyl-CoA semialdehyde + NADP(+) ⇌ 2 H(+) + 3-oxo-5,6-dehydrosuberyl-CoA + NADPH in the intracellular. 3-oxo-5,6-dehydrosuberyl-CoA semialdehyde:NADP+ oxidoreductase (EC 1.17.1.7), no gene assigned.
- oxepin-CoA ⇌ 2-(1,2-epoxy-1,2-dihydrophenyl)acetyl-CoA in the intracellular. 2-(1,2-epoxy-1,2-dihydrophenyl)acetyl-CoA isomerase (EC 5.3.3.18), no gene assigned.

Subsystem: Phenylalanine metabolism